Recon205_20150128 (opencobra/cobratoolbox): Purine synthesis
Organism: Homo sapiens
13 reactions and 6 genes.

- H2O + 5-Phospho-alpha-D-ribose 1-diphosphate + L-glutamine → L-glutamate(1-) + Diphosphate + 5-Phospho-beta-D-ribosylamine in the cytosol. glutamine phosphoribosyldiphosphate amidotransferase (EC 2.4.2.14), encoded by PPAT. PMID 8106516, 8380692, 9108165.
- ATP + Glycine + 5-Phospho-beta-D-ribosylamine ⇌ ADP + H+ + phosphate + N1-(5-Phospho-D-ribosyl)glycinamide in the cytosol. phosphoribosylglycinamide synthase (EC 6.3.4.13), encoded by (GART) or (GART).
- 10-Formyltetrahydrofolate + N1-(5-Phospho-D-ribosyl)glycinamide ⇌ H+ + 5,6,7,8-Tetrahydrofolate + N2-Formyl-N1-(5-phospho-D-ribosyl)glycinamide in the cytosol. phosphoribosylglycinamide formyltransferase (EC 2.1.2.2), encoded by (GART) or (GART). PMID 12450384, 2183217, 9328467, 9473452.
- H2O + ATP + L-glutamine + N2-Formyl-N1-(5-phospho-D-ribosyl)glycinamide → ADP + H+ + phosphate + L-glutamate(1-) + 2-(Formamido)-N1-(5-phospho-D-ribosyl)acetamidine in the cytosol. phosphoribosylformylglycinamidine synthase (EC 6.3.5.3), encoded by PFAS.
- ATP + 2-(Formamido)-N1-(5-phospho-D-ribosyl)acetamidine ⇌ ADP + 2 H+ + phosphate + 5-amino-1-(5-phospho-D-ribosyl)imidazole in the cytosol. 2-(Formamido)-N1-(5-phosphoribosyl)acetamidine cyclo-ligase (ADP-forming) Purine metabolism EC:6.3.3.1, encoded by GART. PMID 4084560.
- CO2 + 5-amino-1-(5-phospho-D-ribosyl)imidazole ⇌ H+ + 5-amino-1-(5-phospho-D-ribosyl)imidazole-4-carboxylate in the cytosol. phosphoribosylaminoimidazole carboxylase (EC 4.1.1.21), encoded by PAICS.
- ATP + L-aspartate(1-) + 5-amino-1-(5-phospho-D-ribosyl)imidazole-4-carboxylate ⇌ ADP + H+ + phosphate + (S)-2-[5-Amino-1-(5-phospho-D-ribosyl)imidazole-4-carboxamido]succinate in the cytosol. phosphoribosylaminoimidazolesuccinocarboxamide synthase, encoded by PAICS.
- (S)-2-[5-Amino-1-(5-phospho-D-ribosyl)imidazole-4-carboxamido]succinate → Fumarate + 5-Amino-1-(5-Phospho-D-ribosyl)imidazole-4-carboxamide in the cytosol. adenylosuccinate lyase (EC 4.3.2.2), encoded by (ADSL) or (ADSL). PMID 1302001, 2004782.
- 10-Formyltetrahydrofolate + 5-Amino-1-(5-Phospho-D-ribosyl)imidazole-4-carboxamide ⇌ 5-Formamido-1-(5-phospho-D-ribosyl)imidazole-4-carboxamide + 5,6,7,8-Tetrahydrofolate in the cytosol. phosphoribosylaminoimidazolecarboxamide formyltransferase (EC 2.1.2.3), encoded by ATIC. PMID 11948179, 14966129, 9378707.
- H2O + IMP ⇌ 5-Formamido-1-(5-phospho-D-ribosyl)imidazole-4-carboxamide in the cytosol. IMP cyclohydrolase (EC 3.5.4.10), encoded by ATIC. PMID 11948179, 14966129, 9378707.
- Adenosine + GTP → H+ + AMP + GDP in the cytosol. adenosine kinase, no gene assigned. PMID 16816105, 17403938.
- Adenosine + dGTP → H+ + AMP + dGDP in the cytosol. adenosine kinase, no gene assigned. PMID 16816105, 17403938.
- ATP + Inosine → ADP + H+ + IMP in the cytosol. insosine kinase (EC 2.7.1.73), no gene assigned.

Genes: ADSL, ATIC, PAICS, GART, PPAT, PFAS